One subsystem of 1550024.413 (emmamglass/ProbioticsAndWomensHealth), a genome-scale metabolic model of Ruthenibacterium lactatiformans: 62 reactions and 54 genes.
The model file names no subsystems; reactions are grouped by the subsystem or pathway that their identifiers have in BiGG, VMH, KEGG or MetaCyc, so a group may be only a fragment of its pathway.
Identifiers like byl:A4V09_06825 are KEGG genes, often of other species, which seem to stand in for this genome's matching genes.

reaction | equation | compartment | EC | gene rule | PMID
Cytidylate Kinase | CMP + ATP + H+ <=> CDP + ADP | cytosol | 2.7.4.14, 2.7.4.25 | byl:A4V09_06825 or elm:ELI_2728 or fpr:FP2_30570 or cle:Clole_1142 | -
2'-Deoxycytidine diphosphate:oxidized-thioredoxin 2'-oxidoreductase | CDP + trdrd <=> H2O + dCDP + trdox | cytosol | 1.17.4.1 | fpa:FPR_04270 or cthd:CDO33_08155 or eha:Ethha_0229 or saf:SULAZ_0115 or fpa:FPR_04280 | -
Cytidylate Kinase | dCMP + ATP + H+ <=> dCDP + ADP | cytosol | 2.7.4.14, 2.7.4.25 | byl:A4V09_06825 or elm:ELI_2728 or fpr:FP2_30570 or cle:Clole_1142 | -
dCTP:cytidine 5'-phosphotransferase | dCTP + Cytidine <=> CMP + H+ + dCDP | cytosol | 2.7.1.48 | cbe:Cbei_2856 or fpla:A4U99_03345 or fpra:CG447_03915 | -
dCTP:uridine 5'-phosphotransferase | Uridine + dCTP <=> H+ + UMP + dCDP | cytosol | 2.7.1.48 | cbe:Cbei_2856 or fpla:A4U99_03345 or fpra:CG447_03915 | -
Ump Kinase | ATP + H+ + UMP <=> ADP + UDP | cytosol | 2.7.4.14, 2.7.4.22, 2.7.4.4 | byl:A4V09_06825 or elm:ELI_2728 or rus:RBI_II00034 or fpr:FP2_30570 or cle:Clole_1142 | -
ITP:uridine 5'-phosphotransferase | ITP + Uridine <=> H+ + IDP + UMP | cytosol | 2.7.1.48 | cbe:Cbei_2856 or fpla:A4U99_03345 or fpra:CG447_03915 | -
ITP:cytidine 5'-phosphotransferase | ITP + Cytidine <=> CMP + H+ + IDP | cytosol | 2.7.1.48 | cbe:Cbei_2856 or fpla:A4U99_03345 or fpra:CG447_03915 | -
dUTP:uridine 5'-phosphotransferase | Uridine + dUTP <=> H+ + UMP + dUDP | cytosol | 2.7.1.48 | cbe:Cbei_2856 or fpla:A4U99_03345 or fpra:CG447_03915 | -
dGTP:uridine 5'-phosphotransferase | dGTP + Uridine <=> H+ + UMP + dGDP | cytosol | 2.7.1.48 | cbe:Cbei_2856 or fpla:A4U99_03345 or fpra:CG447_03915 | -
GTP:uridine 5'-phosphotransferase | GTP + Uridine <=> GDP + H+ + UMP | cytosol | 2.7.1.48 | cbe:Cbei_2856 or fpla:A4U99_03345 or fpra:CG447_03915 | -
UTP:uridine 5'-phosphotransferase | UTP + Uridine <=> UDP + H+ + UMP | cytosol | 2.7.1.48 | cbe:Cbei_2856 or fpla:A4U99_03345 or fpra:CG447_03915 | -
dTTP:uridine 5'-phosphotransferase | Uridine + TTP <=> H+ + UMP + dTDP | cytosol | 2.7.1.48 | cbe:Cbei_2856 or fpla:A4U99_03345 or fpra:CG447_03915 | -
ATP:uridine 5'-phosphotransferase | ATP + Uridine <=> ADP + H+ + UMP | cytosol | 2.7.1.48 | cbe:Cbei_2856 or fpla:A4U99_03345 or fpra:CG447_03915 | -
dATP:uridine 5'-phosphotransferase | dATP + Uridine <=> H+ + UMP + dADP | cytosol | 2.7.1.48 | cbe:Cbei_2856 or fpla:A4U99_03345 or fpra:CG447_03915 | -
Rxnqt-4150 | H2O + UMP => Phosphate + Uridine | cytosol | 3.1.3.5 | bana:BARAN1_0251 or ibu:IB211_02953c | -
Cytidine Deaminase | Cytidine + H2O + H+ <=> Uridine + NH3 | cytosol | 3.5.4.5 | fpra:CG447_13195 or cdc:CD196_0730 or dau:Daud_2046 or bko:CKF48_05540 | -
Uridine:Phosphate Alpha-D-Ribosyltransferase | Phosphate + Uridine <=> Uracil + Ribose 1-phosphate | cytosol | 2.4.2.2, 2.4.2.3 | ssm:Spirs_3920 or clo:HMPREF0868_0655 or str:Sterm_0544 | -
UMP diphosphorylase | Uracil + PRPP => UMP + PPi + H+ | cytosol | 2.4.2.9 | fpra:CG447_12500 | -
deoxyuridine:orthophosphate 2-deoxy-D-ribosyltransferase | Phosphate + Deoxyuridine <=> Uracil + deoxyribose-1-phosphate | cytosol | 2.4.2.1, 2.4.2.23, 2.4.2.3 | ssm:Spirs_3920 or clo:HMPREF0868_0655 or fpra:CG447_13185 or str:Sterm_0544 or rbp:B6259_06735 | -
5-ribosyluracil 5-phosphate synthetase | Uracil + ribose-5-phosphate <=> H2O + Pseudouridine 5'-phosphate | cytosol | 3.2.-.-, 4.2.1.70 | spoa:EQM13_02965 | -
ATP:pseudouridine 5'-phosphotransferase | Pseudouridine + ATP <=> Pseudouridine 5'-phosphate + ADP + H+ | cytosol | 2.7.1.83 | cpro:CPRO_14280 | -
Uracil,Fmnh2:Oxygen Oxidoreductase (Uracil Hydroxylating, Ring-Opening) | O2 + Uracil + FMNH2 => (2Z)-3-(carbamoylamino)prop-2-eneperoxoic acid + FMN | cytosol | 1.14.99.46 | cse:Cseg_1730 | -
Thymidine:Phosphate Deoxy-Alpha-D-Ribosyltransferase | Phosphate + Thymidine <=> Thymine + deoxyribose-1-phosphate | cytosol | 2.4.2.2, 2.4.2.4 | clo:HMPREF0868_0655 | -
Cytidine:orthophosphate alpha-D-ribosyltransferase | Cytosine + Ribose 1-phosphate => Phosphate + Cytidine | cytosol | 2.4.2.2 | clo:HMPREF0868_0655 | -
dTTP:cytidine 5'-phosphotransferase | TTP + Cytidine <=> dTDP + CMP + H+ | cytosol | 2.7.1.48 | cbe:Cbei_2856 or fpla:A4U99_03345 or fpra:CG447_03915 | -
Thymidylate Kinase | ATP + H+ + dTMP <=> ADP + dTDP | cytosol | 2.7.4.12, 2.7.4.13, 2.7.4.9 | fpa:FPR_29970 | -
UTP:cytidine 5'-phosphotransferase | UTP + Cytidine <=> UDP + CMP + H+ | cytosol | 2.7.1.48 | cbe:Cbei_2856 or fpla:A4U99_03345 or fpra:CG447_03915 | -
dUTP:cytidine 5'-phosphotransferase | dUTP + Cytidine <=> CMP + H+ + dUDP | cytosol | 2.7.1.48 | cbe:Cbei_2856 or fpla:A4U99_03345 or fpra:CG447_03915 | -
2'-Deoxyuridine 5'-diphosphate:oxidized-thioredoxin | UDP + trdrd <=> dUDP + H2O + trdox | cytosol | 1.17.4.1 | fpa:FPR_04270 or cthd:CDO33_08155 or eha:Ethha_0229 or saf:SULAZ_0115 or fpa:FPR_04280 | -
ATP:dUMP phosphotransferase | ATP + H+ + dUMP <=> ADP + dUDP | cytosol | 2.7.4.4, 2.7.4.9 | fpa:FPR_29970 | -
Thioredoxin Reductase (Nadph) | trdox + NADPH + H+ <=> trdrd + NADP | cytosol | 1.6.4.5, 1.8.1.9 | mauu:NCTC10437_03774 or bprs:CK3_07190 or ibu:IB211_01046 or emt:CPZ25_015910 | -
dGTP:cytidine 5'-phosphotransferase | dGTP + Cytidine <=> CMP + H+ + dGDP | cytosol | 2.7.1.48 | cbe:Cbei_2856 or fpla:A4U99_03345 or fpra:CG447_03915 | -
ATP:cytidine 5'-phosphotransferase | ATP + Cytidine <=> ADP + CMP + H+ | cytosol | 2.7.1.-, 2.7.1.213, 2.7.1.48 | cbe:Cbei_2856 or fpla:A4U99_03345 or fpra:CG447_03915 | -
GTP:cytidine 5'-phosphotransferase | GTP + Cytidine <=> GDP + CMP + H+ | cytosol | 2.7.1.-, 2.7.1.48 | cbe:Cbei_2856 or fpla:A4U99_03345 or fpra:CG447_03915 | -
dATP:cytidine 5'-phosphotransferase | dATP + Cytidine <=> CMP + H+ + dADP | cytosol | 2.7.1.48 | cbe:Cbei_2856 or fpla:A4U99_03345 or fpra:CG447_03915 | -
Dutp Pyrophosphatase | dUTP + H2O => dUMP + PPi + 2 H+ | cytosol | 3.6.1.19, 3.6.1.23 | ntr:B0W44_04475 or fpra:CG447_05175 or ibu:IB211_00219 | -
5'-Nucleotidase (Dump) | H2O + dUMP => Phosphate + Deoxyuridine | cytosol | 3.1.3.5 | fpa:FPR_16530 or bana:BARAN1_0251 or ibu:IB211_02953c | -
Deoxycytidine aminohydrolase | Deoxycytidine + H2O + H+ <=> Deoxyuridine + NH3 | cytosol | 3.5.4.14, 3.5.4.5 | fpra:CG447_13195 or cdc:CD196_0730 or dau:Daud_2046 or bko:CKF48_05540 | -
ATP:deoxyuridine 5'-phosphotransferase | ATP + Deoxyuridine <=> ADP + H+ + dUMP | cytosol | 2.7.1.21 | fpa:FPR_01990 | -
Dcmp Aminohydrolase | H2O + H+ + dCMP <=> NH3 + dUMP | cytosol | 3.5.4.12 | fpa:FPR_16430 | -
5,10-Methylenetetrahydrofolate,Nadph:Dump C-Methyltransferase | 5-10-Methylenetetrahydrofolate + dUMP + FADH2 <=> FAD + Tetrahydrofolate + dTMP | cytosol | 2.1.1.148 | fpra:CG447_15020 | -
5'-nucleotidase (dTMP) | dTMP + H2O => Thymidine + Phosphate | cytosol | 3.1.3.35, 3.1.3.5 | fpa:FPR_16530 or bana:BARAN1_0251 or ibu:IB211_02953c | -
ATP:thymidine 5'-phosphotransferase | Thymidine + ATP <=> dTMP + ADP + H+ | cytosol | 2.7.1.21 | fpa:FPR_01990 | -
5'-Nucleotidase (Dcmp) | H2O + dCMP => Phosphate + Deoxycytidine | cytosol | 3.1.3.-, 3.1.3.5 | fpa:FPR_16530 or bana:BARAN1_0251 or ibu:IB211_02953c | -
CARBPSYN-RXN | H2O + 2 ATP + L-Glutamine + H2CO3 => 2 ADP + Phosphate + L-Glutamate + 2 H+ + Carbamoylphosphate | cytosol | 6.3.5.5 | fpa:FPR_16830 or fpra:CG447_06115 or haxi:HAALTHF_04080n or bpb:bpr_I2540 | -
ASPCARBTRANS-RXN | Carbamoylphosphate + L-Aspartate => Phosphate + H+ + N-Carbamoyl-L-aspartate | cytosol | 2.1.3.2 | fpr:FP2_05360 | -
Dihydroorotase | N-Carbamoyl-L-aspartate + H+ <=> S-Dihydroorotate + H2O | cytosol | 3.5.2.3 | fpr:FP2_15380 | -
(S)-Dihydroorotate:Nad+ Oxidoreductase | NAD + S-Dihydroorotate <=> Orotate + NADH + H+ | cytosol | 1.3.1.14, 1.3.3.2 | fpra:CG447_06125 or tsu:Tresu_2513 | -
OPRT | PPi + H+ + Orotidylic acid <=> PRPP + Orotate | cytosol | 2.4.2.10 | fpr:FP2_15420 | -
ODCase | Orotidylic acid + H+ => CO2 + UMP | cytosol | 4.1.1.23 | fpra:CG447_06135 | -
Udpglucose Pyrophosphohydrolase | H2O + UDP-glucose => 2 H+ + Glucose-1-phosphate + UMP | cytosol | 3.6.1.45, 3.6.1.8, 3.6.1.9 | phb:HYN04_06710 | -
Cytidine-5'-Monophosphate Phosphohydrolase | H2O + CMP => Phosphate + Cytidine | cytosol | 3.1.3.5, 3.1.3.91 | bana:BARAN1_0251 or ibu:IB211_02953c | -
P1,P4-Bis(5'-Uridyl)-Tetraphosphate Uridylohydrolase | UppppU + H2O => UTP + H+ + UMP | cytosol | 3.6.1.17 | ruk:A4V00_00475 | -
CTP synthase | UTP + H2O + ATP + L-Glutamine => ADP + Phosphate + L-Glutamate + CTP + 2 H+ | cytosol | 6.3.4.2 | amij:EQM06_09100 | -
Ctp Diphosphohydrolase (Diphosphate-Forming) | CTP + H2O => PPi + CMP + 2 H+ | cytosol | 3.6.1.-, 3.6.1.65, 3.6.1.8 | phb:HYN04_06710 | -
Utp:Ammonia Ligase (Adp-Forming) | ATP + NH3 + UTP => ADP + Phosphate + CTP + 2 H+ | cytosol | 6.3.4.2 | amij:EQM06_09100 | -
Uridine triphosphate pyrophosphohydrolase | H2O + UTP => PPi + 2 H+ + UMP | cytosol | 3.6.1.19, 3.6.1.8 | phb:HYN04_06710 | -
2',3'-Cyclic UMP 3'-nucleotidohydrolase | 2',3'-Cyclic UMP + H2O <=> 3'-UMP + H+ | cytosol | 3.1.4.16 | bhu:bhn_I2629 | -
3'-nucleotidase (3'-UMP) | H2O + 3'-UMP => Phosphate + Uridine | cytosol | 3.1.3.6 | bhu:bhn_I2629 | -
2',3'-Cyclic CMP 3'-nucleotidohydrolase | 2',3'-Cyclic CMP + H2O <=> 3'-CMP + H+ | cytosol | 3.1.4.16 | bhu:bhn_I2629 | -
3'-nucleotidase (3'-cMP) | H2O + 3'-CMP => Phosphate + Cytidine | cytosol | 3.1.3.6 | bhu:bhn_I2629 | -

Subsystem: Pyrimidine metabolism